One subsystem of MegaModel for ASV00410 from 2 GCFs (ModelSEED/ProjectNotebooks), a genome-scale metabolic model of an organism or community that the file does not name: 6 reactions and 2 genes.
The model file names no subsystems; reactions are grouped by the subsystem or pathway that their identifiers have in BiGG, VMH, KEGG or MetaCyc, so a group may be only a fragment of its pathway.

reaction | equation | compartment | EC | gene rule | PMID
1,4-beta-D-Glucan glucohydrolase | cellobiose + H2O -> 2 D-glucose | cytosol | 3.2.1.21 | g.24438.CDS.1544 | -
beta-glucosidase (methyl-alpha-D-glucoside) | alpha-Methyl-D-glucoside + H2O <-> methanol + D-glucose | cytosol | 3.2.1.21 | g.24438.CDS.1544 | -
beta-glucosidase | beta-Methylglucoside + H2O <-> D-glucose + methanol | cytosol | 3.2.1.21 | g.24438.CDS.1544 | -
Maltose phosphorylase | Maltose + phosphate <-> beta D-Glucose 1-phosphate + D-glucose | cytosol | 2.4.1.8 | g.24438.CDS.858 and g.24438.CDS.858 | -
alpha,alpha-Trehalose:orthophosphate beta-D-glucosyltransferase | Trehalose + phosphate <-> beta D-Glucose 1-phosphate + D-glucose | cytosol | 2.4.1.64 | g.24438.CDS.858 and g.24438.CDS.858 | -
maltose-6-phosphate hydrolase | Maltose 6-phosphate + H2O -> D-Glucose 6-phosphate + D-glucose | cytosol | 3.2.1.122 | - | -

Genes: g.24438.CDS.1544, g.24438.CDS.858

Subsystem: Starch and sucrose metabolism